A KEGG organism pathway
Organism: Pseudomonas sp. VLB120 (Prokaryotes > Bacteria > other Gammaproteobacteria > Pseudomonas)
Projected from a reference pathway through KEGG orthologs, so not all of it need apply to this organism.
Only part of this genome's gene assignments is listed here.

Reaction sequence 1
(1) Acetyl-[acyl-carrier protein] + Malonyl-[acyl-carrier protein] => Acetoacetyl-[acp]. Acetyl-[acyl-carrier protein] + Malonyl-[acyl-carrier protein] <=> Acetoacetyl-[acp] + CO2 + Acyl-carrier protein (R04355, EC 2.3.1.179, 2.3.1.41). Catalysed by 3-oxoacyl-[acyl-carrier-protein] synthase I: PVLB_01745, PVLB_16225; 3-oxoacyl-[acyl-carrier-protein] synthase II: PVLB_01730, PVLB_07185.
(2) Acetoacetyl-[acp] <=> (3R)-3-Hydroxybutanoyl-[acyl-carrier protein]. (3R)-3-Hydroxybutanoyl-[acyl-carrier protein] + NADP+ <=> Acetoacetyl-[acp] + NADPH + H+ (R04533, EC 1.1.1.100). Catalysed by 3-oxoacyl-[acyl-carrier protein] reductase: fabG1 (PVLB_01735), fabG2 (PVLB_06885), fabG3 (PVLB_07175), fabG4 (PVLB_22120).
(3) (3R)-3-Hydroxybutanoyl-[acyl-carrier protein] <=> But-2-enoyl-[acyl-carrier protein]. (3R)-3-Hydroxybutanoyl-[acyl-carrier protein] <=> But-2-enoyl-[acyl-carrier protein] + H2O (R04428, EC 4.2.1.59). Catalysed by 3-hydroxyacyl-[acyl-carrier protein] dehydratase / trans-2-decenoyl-[acyl-carrier protein] isomerase: PVLB_16220; 3-hydroxyacyl-[acyl-carrier-protein] dehydratase: fabZ (PVLB_19430).
(4) But-2-enoyl-[acyl-carrier protein] <=> Butyryl-[acp]. Butyryl-[acp] + NAD+ <=> But-2-enoyl-[acyl-carrier protein] + NADH + H+ (R04429, EC 1.3.1.9). Catalysed by enoyl-[acyl-carrier protein] reductase / trans-2-enoyl-CoA reductase (NAD+): PVLB_03955.
(5) Butyryl-[acp] + Malonyl-[acyl-carrier protein] => 3-Oxohexanoyl-[acp]. Butyryl-[acp] + Malonyl-[acyl-carrier protein] <=> 3-Oxohexanoyl-[acp] + CO2 + Acyl-carrier protein (R04952, EC 2.3.1.179, 2.3.1.41). Catalysed by 3-oxoacyl-[acyl-carrier-protein] synthase I: PVLB_01745, PVLB_16225; 3-oxoacyl-[acyl-carrier-protein] synthase II: PVLB_01730, PVLB_07185.
(6) 3-Oxohexanoyl-[acp] <=> (3R)-3-Hydroxyhexanoyl-[acyl-carrier protein]. (3R)-3-Hydroxyhexanoyl-[acyl-carrier protein] + NADP+ <=> 3-Oxohexanoyl-[acp] + NADPH + H+ (R04953, EC 1.1.1.100). Catalysed by 3-oxoacyl-[acyl-carrier protein] reductase: fabG1, fabG2, fabG3, fabG4.
(7) (3R)-3-Hydroxyhexanoyl-[acyl-carrier protein] <=> trans-Hex-2-enoyl-[acp]. (3R)-3-Hydroxyhexanoyl-[acyl-carrier protein] <=> trans-Hex-2-enoyl-[acp] + H2O (R04954, EC 4.2.1.59). Catalysed by 3-hydroxyacyl-[acyl-carrier protein] dehydratase / trans-2-decenoyl-[acyl-carrier protein] isomerase: PVLB_16220; 3-hydroxyacyl-[acyl-carrier-protein] dehydratase: fabZ.
(8) trans-Hex-2-enoyl-[acp] <=> Hexanoyl-[acp]. Hexanoyl-[acp] + NAD+ <=> trans-Hex-2-enoyl-[acp] + NADH + H+ (R04955, EC 1.3.1.9). Catalysed by enoyl-[acyl-carrier protein] reductase / trans-2-enoyl-CoA reductase (NAD+): PVLB_03955.
(9) Hexanoyl-[acp] + Malonyl-[acyl-carrier protein] => 3-Oxooctanoyl-[acp]. Hexanoyl-[acp] + Malonyl-[acyl-carrier protein] <=> 3-Oxooctanoyl-[acp] + CO2 + Acyl-carrier protein (R04957, EC 2.3.1.179, 2.3.1.41). Catalysed by 3-oxoacyl-[acyl-carrier-protein] synthase I: PVLB_01745, PVLB_16225; 3-oxoacyl-[acyl-carrier-protein] synthase II: PVLB_01730, PVLB_07185.
(10) 3-Oxooctanoyl-[acp] <=> (3R)-3-Hydroxyoctanoyl-[acyl-carrier protein]. (3R)-3-Hydroxyoctanoyl-[acyl-carrier protein] + NADP+ <=> 3-Oxooctanoyl-[acp] + NADPH + H+ (R04536, EC 1.1.1.100). Catalysed by 3-oxoacyl-[acyl-carrier protein] reductase: fabG1, fabG2, fabG3, fabG4.
(11) (3R)-3-Hydroxyoctanoyl-[acyl-carrier protein] <=> trans-Oct-2-enoyl-[acp]. (3R)-3-Hydroxyoctanoyl-[acyl-carrier protein] <=> trans-Oct-2-enoyl-[acp] + H2O (R04537, EC 4.2.1.59). Catalysed by 3-hydroxyacyl-[acyl-carrier protein] dehydratase / trans-2-decenoyl-[acyl-carrier protein] isomerase: PVLB_16220; 3-hydroxyacyl-[acyl-carrier-protein] dehydratase: fabZ.
(12) trans-Oct-2-enoyl-[acp] <=> Octanoyl-[acp]. Octanoyl-[acp] + NAD+ <=> trans-Oct-2-enoyl-[acp] + NADH + H+ (R04958, EC 1.3.1.9). Catalysed by enoyl-[acyl-carrier protein] reductase / trans-2-enoyl-CoA reductase (NAD+): PVLB_03955.
(13) Octanoyl-[acp] + Malonyl-[acyl-carrier protein] => 3-Oxodecanoyl-[acp]. Octanoyl-[acp] + Malonyl-[acyl-carrier protein] <=> 3-Oxodecanoyl-[acp] + CO2 + Acyl-carrier protein (R04960, EC 2.3.1.179, 2.3.1.41). Catalysed by 3-oxoacyl-[acyl-carrier-protein] synthase I: PVLB_01745, PVLB_16225; 3-oxoacyl-[acyl-carrier-protein] synthase II: PVLB_01730, PVLB_07185.
(14) 3-Oxodecanoyl-[acp] <=> (3R)-3-Hydroxydecanoyl-[acyl-carrier protein]. (3R)-3-Hydroxydecanoyl-[acyl-carrier protein] + NADP+ <=> 3-Oxodecanoyl-[acp] + NADPH (R04534, EC 1.1.1.100). Catalysed by 3-oxoacyl-[acyl-carrier protein] reductase: fabG1, fabG2, fabG3, fabG4.
(15) (3R)-3-Hydroxydecanoyl-[acyl-carrier protein] <=> trans-Dec-2-enoyl-[acp]. (3R)-3-Hydroxydecanoyl-[acyl-carrier protein] <=> trans-Dec-2-enoyl-[acp] + H2O (R04535, EC 4.2.1.59). Catalysed by 3-hydroxyacyl-[acyl-carrier protein] dehydratase / trans-2-decenoyl-[acyl-carrier protein] isomerase: PVLB_16220; 3-hydroxyacyl-[acyl-carrier-protein] dehydratase: fabZ.
(16) trans-Dec-2-enoyl-[acp] <=> Decanoyl-[acp]. Decanoyl-[acp] + NAD+ <=> trans-Dec-2-enoyl-[acp] + NADH + H+ (R04961, EC 1.3.1.9). Catalysed by enoyl-[acyl-carrier protein] reductase / trans-2-enoyl-CoA reductase (NAD+): PVLB_03955.
(17) Decanoyl-[acp] + Malonyl-[acyl-carrier protein] => 3-Oxododecanoyl-[acp]. Decanoyl-[acp] + Malonyl-[acyl-carrier protein] <=> 3-Oxododecanoyl-[acp] + CO2 + Acyl-carrier protein (R04963, EC 2.3.1.179, 2.3.1.41). Catalysed by 3-oxoacyl-[acyl-carrier-protein] synthase I: PVLB_01745, PVLB_16225; 3-oxoacyl-[acyl-carrier-protein] synthase II: PVLB_01730, PVLB_07185.
(18) 3-Oxododecanoyl-[acp] <=> (3R)-3-Hydroxydodecanoyl-[acyl-carrier protein]. (3R)-3-Hydroxydodecanoyl-[acyl-carrier protein] + NADP+ <=> 3-Oxododecanoyl-[acp] + NADPH + H+ (R04964, EC 1.1.1.100). Catalysed by 3-oxoacyl-[acyl-carrier protein] reductase: fabG1, fabG2, fabG3, fabG4.
(19) (3R)-3-Hydroxydodecanoyl-[acyl-carrier protein] <=> trans-Dodec-2-enoyl-[acp]. (3R)-3-Hydroxydodecanoyl-[acyl-carrier protein] <=> trans-Dodec-2-enoyl-[acp] + H2O (R04965, EC 4.2.1.59). Catalysed by 3-hydroxyacyl-[acyl-carrier protein] dehydratase / trans-2-decenoyl-[acyl-carrier protein] isomerase: PVLB_16220; 3-hydroxyacyl-[acyl-carrier-protein] dehydratase: fabZ.
(20) trans-Dodec-2-enoyl-[acp] <=> Dodecanoyl-[acyl-carrier protein]. Dodecanoyl-[acyl-carrier protein] + NAD+ <=> trans-Dodec-2-enoyl-[acp] + NADH + H+ (R04724, EC 1.3.1.9). Catalysed by enoyl-[acyl-carrier protein] reductase / trans-2-enoyl-CoA reductase (NAD+): PVLB_03955.
(21) Dodecanoyl-[acyl-carrier protein] + Malonyl-[acyl-carrier protein] => 3-Oxotetradecanoyl-[acp]. Dodecanoyl-[acyl-carrier protein] + Malonyl-[acyl-carrier protein] <=> 3-Oxotetradecanoyl-[acp] + CO2 + Acyl-carrier protein (R04726, EC 2.3.1.179, 2.3.1.41). Catalysed by 3-oxoacyl-[acyl-carrier-protein] synthase I: PVLB_01745, PVLB_16225; 3-oxoacyl-[acyl-carrier-protein] synthase II: PVLB_01730, PVLB_07185.
(22) 3-Oxotetradecanoyl-[acp] <=> (3R)-3-Hydroxytetradecanoyl-[acyl-carrier protein]. (3R)-3-Hydroxytetradecanoyl-[acyl-carrier protein] + NADP+ <=> 3-Oxotetradecanoyl-[acp] + NADPH + H+ (R04566, EC 1.1.1.100). Catalysed by 3-oxoacyl-[acyl-carrier protein] reductase: fabG1, fabG2, fabG3, fabG4.
(23) (3R)-3-Hydroxytetradecanoyl-[acyl-carrier protein] <=> trans-Tetradec-2-enoyl-[acp]. (3R)-3-Hydroxytetradecanoyl-[acyl-carrier protein] <=> trans-Tetradec-2-enoyl-[acp] + H2O (R04568, EC 4.2.1.59). Catalysed by 3-hydroxyacyl-[acyl-carrier protein] dehydratase / trans-2-decenoyl-[acyl-carrier protein] isomerase: PVLB_16220; 3-hydroxyacyl-[acyl-carrier-protein] dehydratase: fabZ.
(24) trans-Tetradec-2-enoyl-[acp] <=> Tetradecanoyl-[acp]. Tetradecanoyl-[acp] + NAD+ <=> trans-Tetradec-2-enoyl-[acp] + NADH + H+ (R04966, EC 1.3.1.9). Catalysed by enoyl-[acyl-carrier protein] reductase / trans-2-enoyl-CoA reductase (NAD+): PVLB_03955.
(25) Tetradecanoyl-[acp] + Malonyl-[acyl-carrier protein] => 3-Oxohexadecanoyl-[acp]. Tetradecanoyl-[acp] + Malonyl-[acyl-carrier protein] <=> 3-Oxohexadecanoyl-[acp] + CO2 + Acyl-carrier protein (R04968, EC 2.3.1.179, 2.3.1.41). Catalysed by 3-oxoacyl-[acyl-carrier-protein] synthase I: PVLB_01745, PVLB_16225; 3-oxoacyl-[acyl-carrier-protein] synthase II: PVLB_01730, PVLB_07185.
(26) 3-Oxohexadecanoyl-[acp] <=> (3R)-3-Hydroxypalmitoyl-[acyl-carrier protein]. (3R)-3-Hydroxypalmitoyl-[acyl-carrier protein] + NADP+ <=> 3-Oxohexadecanoyl-[acp] + NADPH + H+ (R04543, EC 1.1.1.100). Catalysed by 3-oxoacyl-[acyl-carrier protein] reductase: fabG1, fabG2, fabG3, fabG4.
(27) (3R)-3-Hydroxypalmitoyl-[acyl-carrier protein] <=> trans-Hexadec-2-enoyl-[acp]. (3R)-3-Hydroxypalmitoyl-[acyl-carrier protein] <=> trans-Hexadec-2-enoyl-[acp] + H2O (R04544, EC 4.2.1.59). Catalysed by 3-hydroxyacyl-[acyl-carrier protein] dehydratase / trans-2-decenoyl-[acyl-carrier protein] isomerase: PVLB_16220; 3-hydroxyacyl-[acyl-carrier-protein] dehydratase: fabZ.
(28) trans-Hexadec-2-enoyl-[acp] <=> Hexadecanoyl-[acp]. Hexadecanoyl-[acp] + NAD+ <=> trans-Hexadec-2-enoyl-[acp] + NADH + H+ (R04969, EC 1.3.1.9). Catalysed by enoyl-[acyl-carrier protein] reductase / trans-2-enoyl-CoA reductase (NAD+): PVLB_03955.

Reaction sequence 2 (genes listed for only part of it)
(1) Acetyl-CoA <=> Malonyl-CoA. ATP + Acetyl-CoA + HCO3- <=> ADP + Orthophosphate + Malonyl-CoA (R00742, EC 6.4.1.2). Catalysed by acetyl-CoA carboxylase, biotin carboxylase subunit: PVLB_22230; acetyl-CoA carboxylase carboxyl transferase subunit alpha: PVLB_19405; acetyl-CoA carboxylase carboxyl transferase subunit beta: PVLB_07365; acetyl-CoA carboxylase biotin carboxyl carrier protein: PVLB_22225.
(2) Malonyl-CoA => Malonyl-[acyl-carrier protein]. Malonyl-CoA + Acyl-carrier protein <=> CoA + Malonyl-[acyl-carrier protein] (R01626, EC 2.3.1.39). Catalysed by [acyl-carrier-protein] S-malonyltransferase: PVLB_07170.
(3) From the substrate of step 1: Acetyl-CoA => Acetyl-[acyl-carrier protein]. Reaction R01624.
(4) Acetyl-[acyl-carrier protein] + Malonyl-[acyl-carrier protein] => Acetoacetyl-[acp]. Reaction R04355 (PVLB_01745, PVLB_16225, PVLB_01730, PVLB_07185), as in step 1 of reaction sequence 1.
  Alternative to steps 3-4: Acetyl-CoA + Malonyl-[acyl-carrier protein] => Acetoacetyl-[acp]. Acetyl-CoA + Malonyl-[acyl-carrier protein] <=> Acetoacetyl-[acp] + CoA + CO2 (R10707, EC 2.3.1.180). Catalysed by 3-oxoacyl-[acyl-carrier-protein] synthase III: PVLB_17265.

Further reactions
  Hexadecanoic acid => Palmitoyl-CoA. ATP + Hexadecanoic acid + CoA <=> AMP + Palmitoyl-CoA + Diphosphate (R01280, EC 6.2.1.3). Catalysed by long-chain-fatty-acid---CoA ligase: PVLB_18115, PVLB_18120.
  Acyl-[acyl-carrier protein] + Malonyl-[acyl-carrier protein] => 3-Oxoacyl-[acyl-carrier protein]. Acyl-[acyl-carrier protein] + Malonyl-[acyl-carrier protein] <=> 3-Oxoacyl-[acyl-carrier protein] + CO2 + Acyl-carrier protein (R02768, EC 2.3.1.179, 2.3.1.41). Catalysed by 3-oxoacyl-[acyl-carrier-protein] synthase I: PVLB_01745, PVLB_16225; 3-oxoacyl-[acyl-carrier-protein] synthase II: PVLB_01730, PVLB_07185.
  3-Oxoacyl-[acyl-carrier protein] <=> (3R)-3-Hydroxyacyl-[acyl-carrier protein]. (3R)-3-Hydroxyacyl-[acyl-carrier protein] + NADP+ <=> 3-Oxoacyl-[acyl-carrier protein] + NADPH + H+ (R02767, EC 1.1.1.100). Catalysed by 3-oxoacyl-[acyl-carrier protein] reductase: fabG1, fabG2, fabG3, fabG4.
  (3R)-3-Hydroxyacyl-[acyl-carrier protein] <=> trans-2,3-Dehydroacyl-[acyl-carrier protein]. (3R)-3-Hydroxyacyl-[acyl-carrier protein] <=> trans-2,3-Dehydroacyl-[acyl-carrier protein] + H2O (R10208, EC 4.2.1.59). Catalysed by 3-hydroxyacyl-[acyl-carrier protein] dehydratase / trans-2-decenoyl-[acyl-carrier protein] isomerase: PVLB_16220; 3-hydroxyacyl-[acyl-carrier-protein] dehydratase: fabZ.
  trans-2,3-Dehydroacyl-[acyl-carrier protein] <=> Acyl-[acyl-carrier protein]. Acyl-[acyl-carrier protein] + NAD+ <=> trans-2,3-Dehydroacyl-[acyl-carrier protein] + NADH + H+ (R01403, EC 1.3.1.9). Catalysed by enoyl-[acyl-carrier protein] reductase / trans-2-enoyl-CoA reductase (NAD+): PVLB_03955.
  Hexadecanoyl-[acp] + Malonyl-[acyl-carrier protein] => 3-Oxostearoyl-[acp]. Hexadecanoyl-[acp] + Malonyl-[acyl-carrier protein] <=> 3-Oxostearoyl-[acp] + Acyl-carrier protein + CO2 (R07762, EC 2.3.1.179, 2.3.1.41). Catalysed by 3-oxoacyl-[acyl-carrier-protein] synthase I: PVLB_01745, PVLB_16225; 3-oxoacyl-[acyl-carrier-protein] synthase II: PVLB_01730, PVLB_07185.
  3-Oxostearoyl-[acp] <=> (3R)-3-Hydroxyoctadecanoyl-[acyl-carrier protein]. 3-Oxostearoyl-[acp] + NADPH + H+ <=> (3R)-3-Hydroxyoctadecanoyl-[acyl-carrier protein] + NADP+ (R07763, EC 1.1.1.100). Catalysed by 3-oxoacyl-[acyl-carrier protein] reductase: fabG1, fabG2, fabG3, fabG4.
  (3R)-3-Hydroxyoctadecanoyl-[acyl-carrier protein] <=> (2E)-Octadecenoyl-[acp]. (3R)-3-Hydroxyoctadecanoyl-[acyl-carrier protein] <=> (2E)-Octadecenoyl-[acp] + H2O (R07764, EC 2.3.1.-, 4.2.1.-). Catalysed by 3-hydroxyacyl-[acyl-carrier-protein] dehydratase: fabZ.
  trans-Dec-2-enoyl-[acp] <=> cis-Dec-3-enoyl-[acp] (R07639, EC 5.3.3.14). Catalysed by 3-hydroxyacyl-[acyl-carrier protein] dehydratase / trans-2-decenoyl-[acyl-carrier protein] isomerase: PVLB_16220.
  Long-chain fatty acid => Long-chain acyl-CoA. ATP + Long-chain fatty acid + CoA <=> AMP + Diphosphate + Long-chain acyl-CoA (R00390, EC 6.2.1.3). Catalysed by long-chain-fatty-acid---CoA ligase: PVLB_18115, PVLB_18120.

This pathway is Fatty acid biosynthesis - Pseudomonas sp. VLB120.
KEGG pathway psv00061
Class: Metabolism > Lipid metabolism

Modules complete in this genome
  beta-Oxidation, acyl-CoA synthesis (M00086)
  Fatty acid biosynthesis, initiation (M00082)
  Fatty acid biosynthesis, elongation (M00083)
